modelSCE_PHO (edkerk/pcSecYeastSpecies): Transport (part 3 of 40)
Organism: Saccharomyces cerevisiae S288C
9745 reactions and 290 genes.
The model file names no subsystems; reactions are grouped by the subsystem or pathway that their identifiers have in BiGG, VMH, KEGG or MetaCyc, so a group may be only a fragment of its pathway.

556. L-isoleucine transport
   H+ [vacuole] + L-isoleucine [vacuole] -> H+ [cytoplasm] + L-isoleucine [cytoplasm]
   Genes: AVT4

557. mannan transport
   mannan [cytoplasm] <-> mannan [endoplasmic reticulum]

558. MIPC transport
   mannosylinositol phosphorylceramide A (C24) [Golgi] <-> mannosylinositol phosphorylceramide A (C24) [endoplasmic reticulum]

559. MIPC transport
   mannosylinositol phosphorylceramide B (C24) [Golgi] <-> mannosylinositol phosphorylceramide B (C24) [endoplasmic reticulum]

560. MIPC transport
   mannosylinositol phosphorylceramide B' (C24) [Golgi] <-> mannosylinositol phosphorylceramide B' (C24) [endoplasmic reticulum]

561. MIPC transport
   mannosylinositol phosphorylceramide C (C24) [Golgi] <-> mannosylinositol phosphorylceramide C (C24) [endoplasmic reticulum]

562. MIPC transport
   mannosylinositol phosphorylceramide D (C24) [Golgi] <-> mannosylinositol phosphorylceramide D (C24) [endoplasmic reticulum]

563. MIPC transport
   mannosylinositol phosphorylceramide A (C26) [Golgi] <-> mannosylinositol phosphorylceramide A (C26) [endoplasmic reticulum]

564. MIPC transport
   mannosylinositol phosphorylceramide B (C26) [Golgi] <-> mannosylinositol phosphorylceramide B (C26) [endoplasmic reticulum]

565. MIPC transport
   mannosylinositol phosphorylceramide B' (C26) [Golgi] <-> mannosylinositol phosphorylceramide B' (C26) [endoplasmic reticulum]

566. MIPC transport
   mannosylinositol phosphorylceramide C (C26) [Golgi] <-> mannosylinositol phosphorylceramide C (C26) [endoplasmic reticulum]

567. MIPC transport
   mannosylinositol phosphorylceramide D (C26) [Golgi] <-> mannosylinositol phosphorylceramide D (C26) [endoplasmic reticulum]

568. NADPH transport
   NADPH [cytoplasm] <-> NADPH [endoplasmic reticulum]

569. NH3 transport
   ammonium [cytoplasm] <-> ammonium [mitochondrion]

570. nicotinamide diffusion
   nicotinamide [cytoplasm] <-> nicotinamide [nucleus]

571. NMN transport
   NMN [extracellular] -> NMN [cytoplasm]

572. NMN transport
   NMN [cytoplasm] <-> NMN [nucleus]

573. NMN transport
   NMN [cytoplasm] <-> NMN [peroxisome]

574. O2 transport
   oxygen [cytoplasm] <-> oxygen [endoplasmic reticulum]

575. O2 transport
   oxygen [cytoplasm] <-> oxygen [mitochondrion]

576. O2 transport
   oxygen [extracellular] <-> oxygen [cytoplasm]

577. O2 transport
   oxygen [cytoplasm] <-> oxygen [peroxisome]

578. octadecanoate (n-C18:0) transport
   stearate [extracellular] <-> stearate [cytoplasm]

579. octadecanoate (n-C18:0) transport
   stearate [cytoplasm] -> stearate [peroxisome]
   Genes: PXA2 and PXA1

580. octadecanoate (n-C18:0) transport
   stearate [peroxisome] -> stearate [cytoplasm]
   Genes: PXA2 and PXA1

581. stearate transport, cytoplasm-ER membrane
   stearate [cytoplasm] <-> stearate [endoplasmic reticulum membrane]

582. octadecanoate (n-C18:0) transport, cytoplasm-lipid particle
   stearate [cytoplasm] <-> stearate [lipid particle]

583. stearate transport, cell envelope-cytoplasm
   stearate [cell envelope] <-> stearate [cytoplasm]

584. stearate transport, mitochondrial membrane-cytoplasm
   stearate [mitochondrial membrane] <-> stearate [cytoplasm]

585. oxaloacetate transport
   oxaloacetate [cytoplasm] <-> oxaloacetate [extracellular]

586. oxidized glutathione uniport
   glutathione disulfide [extracellular] -> glutathione disulfide [cytoplasm]
   Genes: OPT1

587. transport GSSG from c to er
   glutathione disulfide [cytoplasm] <-> glutathione disulfide [endoplasmic reticulum]

588. oxidized thioredoxin transport
   TRX1 disulphide [cytoplasm] <-> TRX1 disulphide [peroxisome]

589. palmitoyl-CoA transport
   palmitoyl-CoA [cytoplasm] <-> palmitoyl-CoA [endoplasmic reticulum]

590. panthetheine 4'-phosphate transport
   pantetheine 4'-phosphate [cytoplasm] <-> pantetheine 4'-phosphate [mitochondrion]

591. PAP uniport
   adenosine 3',5'-bismonophosphate [extracellular] <-> adenosine 3',5'-bismonophosphate [cytoplasm]

592. adenosine 3',5'-bisphosphate transport
   adenosine 3',5'-bismonophosphate [cytoplasm] -> adenosine 3',5'-bismonophosphate [mitochondrion]
   Genes: MRX21

593. adenosine 3',5'-bisphosphate transport
   adenosine 3',5'-bismonophosphate [mitochondrion] -> adenosine 3',5'-bismonophosphate [cytoplasm]
   Genes: MRX21

594. phenylacetaldehyde transport
   phenylacetaldehyde [cytoplasm] <-> phenylacetaldehyde [extracellular]

595. phenylacetaldehyde transport
   phenylacetaldehyde [cytoplasm] <-> phenylacetaldehyde [mitochondrion]

596. phosphate transport
   phosphate [cytoplasm] -> phosphate [vacuole]
   Genes: PHO91

597. phosphate transport
   phosphate [vacuole] -> phosphate [cytoplasm]
   Genes: PHO91

598. protoporphyrinogen IX transport
   protoporphyrinogen [cytoplasm] <-> protoporphyrinogen [mitochondrion]

599. PRPP transport
   PRPP [cytoplasm] <-> PRPP [mitochondrion]

600. pyrophosphate transport
   diphosphate [cytoplasm] <-> diphosphate [mitochondrion]

601. quinolinate transport
   quinolinate [cytoplasm] <-> quinolinate [mitochondrion]

602. reduced thioredoxin transport
   TRX1 [cytoplasm] <-> TRX1 [peroxisome]

603. riboflavin transport
   riboflavin [extracellular] -> riboflavin [cytoplasm]
   Genes: MCH5

604. riboflavin transport
   riboflavin [cytoplasm] -> riboflavin [mitochondrion]

605. ribose transporter
   D-ribose [extracellular] -> D-ribose [cytoplasm]
   Genes: HXT7

606. ribose transporter
   D-ribose [extracellular] -> D-ribose [cytoplasm]
   Genes: HXT4

607. squalene transport
   squalene [cytoplasm] <-> squalene [endoplasmic reticulum]

608. squalene-2,3-epoxide transport
   (S)-2,3-epoxysqualene [endoplasmic reticulum] <-> (S)-2,3-epoxysqualene [cytoplasm]

609. succinate transport
   succinate [extracellular] <-> succinate [cytoplasm]

610. succinate transport
   phosphate [mitochondrion] + succinate [cytoplasm] -> phosphate [cytoplasm] + succinate [mitochondrion]
   Genes: DIC1

611. succinate-fumarate transport
   fumarate [mitochondrion] + succinate [cytoplasm] -> fumarate [cytoplasm] + succinate [mitochondrion]
   Genes: SFC1

612. thymidine transport
   thymidine [extracellular] <-> thymidine [cytoplasm]

613. tryptophol transport
   tryptophol [cytoplasm] <-> tryptophol [extracellular]

614. tryptophol transport
   tryptophol [cytoplasm] <-> tryptophol [mitochondrion]

615. water diffusion
   H2O [cytoplasm] -> H2O [endoplasmic reticulum]
   Genes: AQY2

616. water diffusion
   H2O [endoplasmic reticulum] -> H2O [cytoplasm]
   Genes: AQY2

617. water diffusion
   H2O [cytoplasm] -> H2O [endoplasmic reticulum]
   Genes: AQY1

618. water diffusion
   H2O [endoplasmic reticulum] -> H2O [cytoplasm]
   Genes: AQY1

619. water diffusion
   H2O [cytoplasm] <-> H2O [Golgi]

620. water diffusion
   H2O [cytoplasm] <-> H2O [mitochondrion]

621. water diffusion
   H2O [cytoplasm] <-> H2O [nucleus]

622. water diffusion
   H2O [cytoplasm] <-> H2O [peroxisome]

623. water diffusion
   H2O [cytoplasm] <-> H2O [vacuole]

624. xanthine transport
   9H-xanthine [extracellular] <-> 9H-xanthine [cytoplasm]

625. xanthosine transport
   xanthosine [extracellular] -> xanthosine [cytoplasm]

626. coenzyme A: cytoplasm to LP
   CoA [cytoplasm] <-> CoA [lipid particle]

627. proton leak
   H+ [cytoplasm] -> H+ [mitochondrion]

628. 14-demethyllanosterol transport
   14-demethyllanosterol [extracellular] <-> 14-demethyllanosterol [cytoplasm]

629. ergosta-5,7,22,24(28)-tetraen-3beta-ol transport
   ergosta-5,7,22,24(28)-tetraen-3beta-ol [extracellular] <-> ergosta-5,7,22,24(28)-tetraen-3beta-ol [cytoplasm]

630. ergosta-5,6,22,24,(28)-tetraen-3beta-ol transport
   ergosta-5,7,22,24(28)-tetraen-3beta-ol [cytoplasm] <-> ergosta-5,7,22,24(28)-tetraen-3beta-ol [endoplasmic reticulum]

631. octanoate (n-C8:0) transport
   octanoate [extracellular] <-> octanoate [cytoplasm]

632. fatty acid transport
   octanoate [cytoplasm] <-> octanoate [peroxisome]

633. decanoate (n-C10:0) transport
   decanoate [extracellular] <-> decanoate [cytoplasm]

634. fatty acid transport
   decanoate [cytoplasm] <-> decanoate [peroxisome]

635. laurate (n-C12:0) transport
   laurate [extracellular] <-> laurate [cytoplasm]

636. fatty acid transport
   laurate [cytoplasm] -> laurate [peroxisome]
   Genes: PXA2 and PXA1

637. fatty acid transport
   laurate [peroxisome] -> laurate [cytoplasm]
   Genes: PXA2 and PXA1

638. laurate transport, cytoplasm-ER membrane
   laurate [cytoplasm] <-> laurate [endoplasmic reticulum membrane]

639. laurate transport, ER membrane-lipid particle
   laurate [endoplasmic reticulum membrane] <-> laurate [lipid particle]

640. octadecenoate (n-C18:1) transport
   oleate [extracellular] <-> oleate [cytoplasm]

641. octadecenoate (n-C18:1) transport, cytoplasm-peroxisome
   oleate [cytoplasm] -> oleate [peroxisome]
   Genes: PXA2 and PXA1

642. octadecenoate (n-C18:1) transport, cytoplasm-peroxisome
   oleate [peroxisome] -> oleate [cytoplasm]
   Genes: PXA2 and PXA1

643. oleate transport, cytoplasm-ER membrane
   oleate [cytoplasm] <-> oleate [endoplasmic reticulum membrane]

644. oleate transporting out er
   oleate [endoplasmic reticulum] <-> oleate [endoplasmic reticulum membrane]

645. octadecenoate (n-C18:1) transport, cytoplasm-lipid particle
   oleate [cytoplasm] <-> oleate [lipid particle]

646. oleate transport, cell envelope-cytoplasm
   oleate [cell envelope] <-> oleate [cytoplasm]

647. oleate transport
   oleate [cytoplasm] <-> oleate [mitochondrion]

648. fatty acyl-CoA transport via ABC system (C12:0)
   H2O [cytoplasm] + ATP [cytoplasm] + lauroyl-CoA [cytoplasm] -> H+ [cytoplasm] + phosphate [cytoplasm] + ADP [cytoplasm] + lauroyl-CoA [peroxisome]
   Genes: PXA2 and PXA1

649. fatty acyl-CoA transport via ABC system (C14:0)
   H2O [cytoplasm] + ATP [cytoplasm] + myristoyl-CoA [cytoplasm] -> H+ [cytoplasm] + phosphate [cytoplasm] + ADP [cytoplasm] + myristoyl-CoA [peroxisome]
   Genes: PXA2 and PXA1

650. fatty acyl-CoA transport via ABC system (C16:0)
   H2O [cytoplasm] + ATP [cytoplasm] + palmitoyl-CoA [cytoplasm] -> H+ [cytoplasm] + phosphate [cytoplasm] + ADP [cytoplasm] + palmitoyl-CoA [peroxisome]
   Genes: PXA2 and PXA1

651. fatty acyl-CoA transport via ABC system (C16:1)
   H2O [cytoplasm] + ATP [cytoplasm] + palmitoleoyl-CoA(4-) [cytoplasm] -> H+ [cytoplasm] + phosphate [cytoplasm] + ADP [cytoplasm] + palmitoleoyl-CoA(4-) [peroxisome]
   Genes: PXA2 and PXA1

652. fatty acyl-CoA transport via ABC system (C18:0)
   H2O [cytoplasm] + ATP [cytoplasm] + stearoyl-CoA [cytoplasm] -> H+ [cytoplasm] + phosphate [cytoplasm] + ADP [cytoplasm] + stearoyl-CoA [peroxisome]
   Genes: PXA2 and PXA1

653. fatty acyl-CoA transport via ABC system (C18:1)
   H2O [cytoplasm] + ATP [cytoplasm] + oleoyl-CoA [cytoplasm] -> H+ [cytoplasm] + phosphate [cytoplasm] + ADP [cytoplasm] + oleoyl-CoA [peroxisome]
   Genes: PXA2 and PXA1

654. malonyl-CoA transport, cytoplasm-ER membrane
   malonyl-CoA [cytoplasm] <-> malonyl-CoA [endoplasmic reticulum membrane]

655. lauroyl-CoA transport, cytoplasm-ER membrane
   lauroyl-CoA [cytoplasm] <-> lauroyl-CoA [endoplasmic reticulum membrane]

656. myristoyl-CoA transport, cytoplasm-ER membrane
   myristoyl-CoA [cytoplasm] <-> myristoyl-CoA [endoplasmic reticulum membrane]

657. palmitoyl-CoA transport, cytoplasm-ER membrane
   palmitoyl-CoA [cytoplasm] <-> palmitoyl-CoA [endoplasmic reticulum membrane]

658. palmitoleoyl-CoA transport, cytoplasm-ER membrane
   palmitoleoyl-CoA(4-) [cytoplasm] <-> palmitoleoyl-CoA(4-) [endoplasmic reticulum membrane]

659. stearoyl-CoA transport, cytoplasm-ER membrane
   stearoyl-CoA [cytoplasm] <-> stearoyl-CoA [endoplasmic reticulum membrane]

660. oleoyl-CoA transport, cytoplasm-ER membrane
   oleoyl-CoA [cytoplasm] <-> oleoyl-CoA [endoplasmic reticulum membrane]

661. H+ transport, cytoplasm-ER membrane
   H+ [cytoplasm] <-> H+ [endoplasmic reticulum membrane]

662. H2O transport, cytoplasm-ER membrane
   H2O [cytoplasm] -> H2O [endoplasmic reticulum membrane]
   Genes: AQY2

663. H2O transport, cytoplasm-ER membrane
   H2O [endoplasmic reticulum membrane] -> H2O [cytoplasm]
   Genes: AQY2

664. H2O transport, cytoplasm-ER membrane
   H2O [cytoplasm] -> H2O [endoplasmic reticulum membrane]
   Genes: AQY1

665. H2O transport, cytoplasm-ER membrane
   H2O [endoplasmic reticulum membrane] -> H2O [cytoplasm]
   Genes: AQY1

666. CO2 transport, cytoplasm-ER membrane
   CO2 [cytoplasm] <-> CO2 [endoplasmic reticulum membrane]

667. coenzyme A transport, cytoplasm-ER membrane
   CoA [cytoplasm] <-> CoA [endoplasmic reticulum membrane]

668. NADPH transport, cytoplasm-ER membrane
   NADPH [cytoplasm] <-> NADPH [endoplasmic reticulum membrane]

669. O2 transport, cytoplasm-ER membrane
   oxygen [cytoplasm] <-> oxygen [endoplasmic reticulum membrane]

670. NADH transport, cytoplasm-ER membrane
   NADH [cytoplasm] <-> NADH [endoplasmic reticulum membrane]

671. NAD transport, cytoplasm-ER membrane
   NAD [cytoplasm] <-> NAD [endoplasmic reticulum membrane]

672. glycerol 3-phosphate transport, cytoplasm-ER membrane
   glycerol 3-phosphate [cytoplasm] <-> glycerol 3-phosphate [endoplasmic reticulum membrane]

673. diphosphate transport, cytoplasm-ER membrane
   diphosphate [cytoplasm] <-> diphosphate [endoplasmic reticulum membrane]

674. phosphate transport, cytoplasm-ER membrane
   phosphate [cytoplasm] <-> phosphate [endoplasmic reticulum membrane]

675. CDP transport, cytoplasm-ER membrane
   CDP [cytoplasm] <-> CDP [endoplasmic reticulum membrane]

676. CMP transport, cytoplasm-ER membrane
   CMP [cytoplasm] <-> CMP [endoplasmic reticulum membrane]

677. CDP-ethanolamine transport, cytoplasm-ER membrane
   CDP-ethanolamine [cytoplasm] <-> CDP-ethanolamine [endoplasmic reticulum membrane]

678. CDP-choline transport, cytoplasm-ER membrane
   CDP-choline [cytoplasm] <-> CDP-choline [endoplasmic reticulum membrane]

679. ATP transport, cytoplasm-ER membrane
   ATP [cytoplasm] <-> ATP [endoplasmic reticulum membrane]

680. AMP transport, cytoplasm-ER membrane
   AMP [cytoplasm] <-> AMP [endoplasmic reticulum membrane]

681. 1-phosphatidyl-1D-myo-inositol (1-16:0, 2-16:1) transport, cytoplasm-ER membrane
   1-phosphatidyl-1D-myo-inositol (1-16:0, 2-16:1) [cytoplasm] <-> 1-phosphatidyl-1D-myo-inositol (1-16:0, 2-16:1) [endoplasmic reticulum membrane]

682. 1-phosphatidyl-1D-myo-inositol (1-16:0, 2-16:1) transport, ER membrane-Golgi membrane
   1-phosphatidyl-1D-myo-inositol (1-16:0, 2-16:1) [endoplasmic reticulum membrane] <-> 1-phosphatidyl-1D-myo-inositol (1-16:0, 2-16:1) [Golgi membrane]

683. inositolphosphotransferase (PI (1-16:0, 2-16:1) MIPC-A (C24))
   mannosylinositol phosphorylceramide A (C24) [Golgi] + 1-phosphatidyl-1D-myo-inositol (1-16:0, 2-16:1) [Golgi membrane] -> inositol phosphomannosylinositol phosphoceramide A (C24) [Golgi] + diglyceride (1-16:0, 2-16:1) [Golgi membrane]
   Genes: IPT1

684. inositol phosphomannosylinositol phosphoceramide A (C24) [Golgi] SLIME rxn
   inositol phosphomannosylinositol phosphoceramide A (C24) [Golgi] -> 0.284483 C18:0 chain [cytoplasm] + 0.368644 C24:0 chain [cytoplasm] + 1.29853 inositol phosphomannosylinositol phosphoceramide backbone [Golgi]

685. inositol phosphomannosylinositol phosphoceramide transport
   inositol phosphomannosylinositol phosphoceramide backbone [Golgi] -> inositol phosphomannosylinositol phosphoceramide backbone [cytoplasm]

686. M(IP)2C transport
   inositol phosphomannosylinositol phosphoceramide A (C24) [Golgi] <-> inositol phosphomannosylinositol phosphoceramide A (C24) [endoplasmic reticulum]

687. inositolphosphotransferase (PI (1-16:0, 2-16:1) MIPC-A (C26))
   mannosylinositol phosphorylceramide A (C26) [Golgi] + 1-phosphatidyl-1D-myo-inositol (1-16:0, 2-16:1) [Golgi membrane] -> inositol phosphomannosylinositol phosphoceramide A (C26) [Golgi] + diglyceride (1-16:0, 2-16:1) [Golgi membrane]
   Genes: IPT1

688. inositol phosphomannosylinositol phosphoceramide A (C26) [Golgi] SLIME rxn
   inositol phosphomannosylinositol phosphoceramide A (C26) [Golgi] -> 0.284483 C18:0 chain [cytoplasm] + 0.396698 C26:0 chain [cytoplasm] + 1.32658 inositol phosphomannosylinositol phosphoceramide backbone [Golgi]

689. M(IP)2C transport
   inositol phosphomannosylinositol phosphoceramide A (C26) [Golgi] <-> inositol phosphomannosylinositol phosphoceramide A (C26) [endoplasmic reticulum]

690. inositolphosphotransferase (PI (1-16:0, 2-16:1) MIPC-B' (C24))
   mannosylinositol phosphorylceramide B' (C24) [Golgi] + 1-phosphatidyl-1D-myo-inositol (1-16:0, 2-16:1) [Golgi membrane] -> inositol phosphomannosylinositol phosphoceramide B' (C24) [Golgi] + diglyceride (1-16:0, 2-16:1) [Golgi membrane]
   Genes: IPT1

691. inositol phosphomannosylinositol phosphoceramide B' (C24) [Golgi] SLIME rxn
   inositol phosphomannosylinositol phosphoceramide B' (C24) [Golgi] -> 0.284483 C18:0 chain [cytoplasm] + 0.368644 C24:0 chain [cytoplasm] + 1.31453 inositol phosphomannosylinositol phosphoceramide backbone [Golgi]

692. M(IP)2C transport
   inositol phosphomannosylinositol phosphoceramide B' (C24) [Golgi] <-> inositol phosphomannosylinositol phosphoceramide B' (C24) [endoplasmic reticulum]

693. inositolphosphotransferase (PI (1-16:0, 2-16:1) MIPC-B' (C26))
   mannosylinositol phosphorylceramide B' (C26) [Golgi] + 1-phosphatidyl-1D-myo-inositol (1-16:0, 2-16:1) [Golgi membrane] -> inositol phosphomannosylinositol phosphoceramide B' (C26) [Golgi] + diglyceride (1-16:0, 2-16:1) [Golgi membrane]
   Genes: IPT1

694. inositol phosphomannosylinositol phosphoceramide B' (C26) [Golgi] SLIME rxn
   inositol phosphomannosylinositol phosphoceramide B' (C26) [Golgi] -> 0.284483 C18:0 chain [cytoplasm] + 0.396698 C26:0 chain [cytoplasm] + 1.34258 inositol phosphomannosylinositol phosphoceramide backbone [Golgi]

695. M(IP)2C transport
   inositol phosphomannosylinositol phosphoceramide B' (C26) [Golgi] <-> inositol phosphomannosylinositol phosphoceramide B' (C26) [endoplasmic reticulum]

696. inositolphosphotransferase (PI (1-16:0, 2-16:1) MIPC-B (C24))
   mannosylinositol phosphorylceramide B (C24) [Golgi] + 1-phosphatidyl-1D-myo-inositol (1-16:0, 2-16:1) [Golgi membrane] -> inositol phosphomannosylinositol phosphoceramide B (C24) [Golgi] + diglyceride (1-16:0, 2-16:1) [Golgi membrane]
   Genes: IPT1

697. inositol phosphomannosylinositol phosphoceramide B (C24) [Golgi] SLIME rxn
   inositol phosphomannosylinositol phosphoceramide B (C24) [Golgi] -> 0.284483 C18:0 chain [cytoplasm] + 0.368644 C24:0 chain [cytoplasm] + 1.31453 inositol phosphomannosylinositol phosphoceramide backbone [Golgi]

698. M(IP)2C transport
   inositol phosphomannosylinositol phosphoceramide B (C24) [Golgi] <-> inositol phosphomannosylinositol phosphoceramide B (C24) [endoplasmic reticulum]

699. inositolphosphotransferase (PI (1-16:0, 2-16:1) MIPC-B (C26))
   mannosylinositol phosphorylceramide B (C26) [Golgi] + 1-phosphatidyl-1D-myo-inositol (1-16:0, 2-16:1) [Golgi membrane] -> inositol phosphomannosylinositol phosphoceramide B (C26) [Golgi] + diglyceride (1-16:0, 2-16:1) [Golgi membrane]
   Genes: IPT1

700. inositol phosphomannosylinositol phosphoceramide B (C26) [Golgi] SLIME rxn
   inositol phosphomannosylinositol phosphoceramide B (C26) [Golgi] -> 0.284483 C18:0 chain [cytoplasm] + 0.396698 C26:0 chain [cytoplasm] + 1.34258 inositol phosphomannosylinositol phosphoceramide backbone [Golgi]

701. M(IP)2C transport
   inositol phosphomannosylinositol phosphoceramide B (C26) [Golgi] <-> inositol phosphomannosylinositol phosphoceramide B (C26) [endoplasmic reticulum]

702. inositolphosphotransferase (PI (1-16:0, 2-16:1) MIPC-C (C24))
   mannosylinositol phosphorylceramide C (C24) [Golgi] + 1-phosphatidyl-1D-myo-inositol (1-16:0, 2-16:1) [Golgi membrane] -> inositol phosphomannosylinositol phosphoceramide C (C24) [Golgi] + diglyceride (1-16:0, 2-16:1) [Golgi membrane]
   Genes: IPT1

703. inositol phosphomannosylinositol phosphoceramide C (C24) [Golgi] SLIME rxn
   inositol phosphomannosylinositol phosphoceramide C (C24) [Golgi] -> 0.284483 C18:0 chain [cytoplasm] + 0.368644 C24:0 chain [cytoplasm] + 1.33053 inositol phosphomannosylinositol phosphoceramide backbone [Golgi]

704. M(IP)2C transport
   inositol phosphomannosylinositol phosphoceramide C (C24) [Golgi] <-> inositol phosphomannosylinositol phosphoceramide C (C24) [endoplasmic reticulum]

705. inositolphosphotransferase (PI (1-16:0, 2-16:1) MIPC-C (C26))
   mannosylinositol phosphorylceramide C (C26) [Golgi] + 1-phosphatidyl-1D-myo-inositol (1-16:0, 2-16:1) [Golgi membrane] -> inositol phosphomannosylinositol phosphoceramide C (C26) [Golgi] + diglyceride (1-16:0, 2-16:1) [Golgi membrane]
   Genes: IPT1

706. inositol phosphomannosylinositol phosphoceramide C (C26) [Golgi] SLIME rxn
   inositol phosphomannosylinositol phosphoceramide C (C26) [Golgi] -> 0.284483 C18:0 chain [cytoplasm] + 0.396698 C26:0 chain [cytoplasm] + 1.35858 inositol phosphomannosylinositol phosphoceramide backbone [Golgi]

707. M(IP)2C transport
   inositol phosphomannosylinositol phosphoceramide C (C26) [Golgi] <-> inositol phosphomannosylinositol phosphoceramide C (C26) [endoplasmic reticulum]

708. inositolphosphotransferase (PI (1-16:0, 2-16:1) MIPC-D (C24))
   mannosylinositol phosphorylceramide D (C24) [Golgi] + 1-phosphatidyl-1D-myo-inositol (1-16:0, 2-16:1) [Golgi membrane] -> inositol phosphomannosylinositol phosphoceramide D (C24) [Golgi] + diglyceride (1-16:0, 2-16:1) [Golgi membrane]
   Genes: IPT1

709. inositol phosphomannosylinositol phosphoceramide D (C24) [Golgi] SLIME rxn
   inositol phosphomannosylinositol phosphoceramide D (C24) [Golgi] -> 0.284483 C18:0 chain [cytoplasm] + 0.368644 C24:0 chain [cytoplasm] + 1.34653 inositol phosphomannosylinositol phosphoceramide backbone [Golgi]

710. M(IP)2C transport
   inositol phosphomannosylinositol phosphoceramide D (C24) [Golgi] <-> inositol phosphomannosylinositol phosphoceramide D (C24) [endoplasmic reticulum]

711. inositolphosphotransferase (PI (1-16:0, 2-16:1) MIPC-D (C26))
   mannosylinositol phosphorylceramide D (C26) [Golgi] + 1-phosphatidyl-1D-myo-inositol (1-16:0, 2-16:1) [Golgi membrane] -> inositol phosphomannosylinositol phosphoceramide D (C26) [Golgi] + diglyceride (1-16:0, 2-16:1) [Golgi membrane]
   Genes: IPT1

712. inositol phosphomannosylinositol phosphoceramide D (C26) [Golgi] SLIME rxn
   inositol phosphomannosylinositol phosphoceramide D (C26) [Golgi] -> 0.284483 C18:0 chain [cytoplasm] + 0.396698 C26:0 chain [cytoplasm] + 1.37458 inositol phosphomannosylinositol phosphoceramide backbone [Golgi]

713. M(IP)2C transport
   inositol phosphomannosylinositol phosphoceramide D (C26) [Golgi] <-> inositol phosphomannosylinositol phosphoceramide D (C26) [endoplasmic reticulum]

714. IPC synthase (PI (1-16:0, 2-16:1) ceramide-1 (C24))
   ceramide-1 (C24) [Golgi] + 1-phosphatidyl-1D-myo-inositol (1-16:0, 2-16:1) [Golgi membrane] -> inositol-P-ceramide A (C24) [Golgi] + diglyceride (1-16:0, 2-16:1) [Golgi membrane]
   Genes: KEI1 and AUR1

715. inositol-P-ceramide A (C24) [Golgi] SLIME rxn
   inositol-P-ceramide A (C24) [Golgi] -> 0.894264 inositol-P-ceramide backbone [Golgi] + 0.284483 C18:0 chain [cytoplasm] + 0.368644 C24:0 chain [cytoplasm]

716. IPC transport
   inositol-P-ceramide A (C24) [Golgi] <-> inositol-P-ceramide A (C24) [endoplasmic reticulum]

717. IPC synthase (PI (1-16:0, 2-16:1) ceramide-1 (C26))
   ceramide-1 (C26) [Golgi] + 1-phosphatidyl-1D-myo-inositol (1-16:0, 2-16:1) [Golgi membrane] -> inositol-P-ceramide A (C26) [Golgi] + diglyceride (1-16:0, 2-16:1) [Golgi membrane]
   Genes: KEI1 and AUR1

718. inositol-P-ceramide A (C26) [Golgi] SLIME rxn
   inositol-P-ceramide A (C26) [Golgi] -> 0.922318 inositol-P-ceramide backbone [Golgi] + 0.284483 C18:0 chain [cytoplasm] + 0.396698 C26:0 chain [cytoplasm]

719. IPC transport
   inositol-P-ceramide A (C26) [Golgi] <-> inositol-P-ceramide A (C26) [endoplasmic reticulum]

720. IPC synthase (PI (1-16:0, 2-16:1) ceramide-2 (C24))
   ceramide-2 (C24) [Golgi] + 1-phosphatidyl-1D-myo-inositol (1-16:0, 2-16:1) [Golgi membrane] -> inositol-P-ceramide B (C24) [Golgi] + diglyceride (1-16:0, 2-16:1) [Golgi membrane]
   Genes: KEI1 and AUR1

721. inositol-P-ceramide B (C24) [Golgi] SLIME rxn
   inositol-P-ceramide B (C24) [Golgi] -> 0.910264 inositol-P-ceramide backbone [Golgi] + 0.284483 C18:0 chain [cytoplasm] + 0.368644 C24:0 chain [cytoplasm]

722. IPC transport
   inositol-P-ceramide B (C24) [Golgi] <-> inositol-P-ceramide B (C24) [endoplasmic reticulum]

723. IPC synthase (PI (1-16:0, 2-16:1) ceramide-2 (C26))
   ceramide-2 (C26) [Golgi] + 1-phosphatidyl-1D-myo-inositol (1-16:0, 2-16:1) [Golgi membrane] -> inositol-P-ceramide B (C26) [Golgi] + diglyceride (1-16:0, 2-16:1) [Golgi membrane]
   Genes: KEI1 and AUR1

724. inositol-P-ceramide B (C26) [Golgi] SLIME rxn
   inositol-P-ceramide B (C26) [Golgi] -> 0.938317 inositol-P-ceramide backbone [Golgi] + 0.284483 C18:0 chain [cytoplasm] + 0.396698 C26:0 chain [cytoplasm]

725. IPC transport
   inositol-P-ceramide B (C26) [Golgi] <-> inositol-P-ceramide B (C26) [endoplasmic reticulum]

726. IPC synthase (PI (1-16:0, 2-16:1) ceramide-4 (C24))
   ceramide-4 (C24) [Golgi] + 1-phosphatidyl-1D-myo-inositol (1-16:0, 2-16:1) [Golgi membrane] -> inositol-P-ceramide D (C24) [Golgi] + diglyceride (1-16:0, 2-16:1) [Golgi membrane]
   Genes: KEI1 and AUR1

727. inositol-P-ceramide D (C24) [Golgi] SLIME rxn
   inositol-P-ceramide D (C24) [Golgi] -> 0.942262 inositol-P-ceramide backbone [Golgi] + 0.284483 C18:0 chain [cytoplasm] + 0.368644 C24:0 chain [cytoplasm]

728. IPC transport
   inositol-P-ceramide D (C24) [Golgi] <-> inositol-P-ceramide D (C24) [endoplasmic reticulum]

729. IPC synthase (PI (1-16:0, 2-16:1) ceramide-4 (C26))
   ceramide-4 (C26) [Golgi] + 1-phosphatidyl-1D-myo-inositol (1-16:0, 2-16:1) [Golgi membrane] -> inositol-P-ceramide D (C26) [Golgi] + diglyceride (1-16:0, 2-16:1) [Golgi membrane]
   Genes: KEI1 and AUR1

730. inositol-P-ceramide D (C26) [Golgi] SLIME rxn
   inositol-P-ceramide D (C26) [Golgi] -> 0.970316 inositol-P-ceramide backbone [Golgi] + 0.284483 C18:0 chain [cytoplasm] + 0.396698 C26:0 chain [cytoplasm]

731. IPC transport
   inositol-P-ceramide D (C26) [Golgi] <-> inositol-P-ceramide D (C26) [endoplasmic reticulum]

732. 1-phosphatidyl-1D-myo-inositol (1-16:0, 2-16:1) transport, ER membrane-vacuolar membrane
   1-phosphatidyl-1D-myo-inositol (1-16:0, 2-16:1) [endoplasmic reticulum membrane] <-> 1-phosphatidyl-1D-myo-inositol (1-16:0, 2-16:1) [vacuolar membrane]

733. 1-phosphatidyl-1D-myo-inositol (1-16:0, 2-16:1) transport, ER membrane-cell envelope
   1-phosphatidyl-1D-myo-inositol (1-16:0, 2-16:1) [endoplasmic reticulum membrane] <-> 1-phosphatidyl-1D-myo-inositol (1-16:0, 2-16:1) [cell envelope]

734. 1-phosphatidyl-1D-myo-inositol (1-16:0, 2-16:1) transport, ER membrane-nucleus
   1-phosphatidyl-1D-myo-inositol (1-16:0, 2-16:1) [endoplasmic reticulum membrane] <-> 1-phosphatidyl-1D-myo-inositol (1-16:0, 2-16:1) [nucleus]

735. 1-phosphatidyl-1D-myo-inositol (1-16:1, 2-16:1) transport, cytoplasm-ER membrane
   1-phosphatidyl-1D-myo-inositol (1-16:1, 2-16:1) [cytoplasm] <-> 1-phosphatidyl-1D-myo-inositol (1-16:1, 2-16:1) [endoplasmic reticulum membrane]

736. 1-phosphatidyl-1D-myo-inositol (1-16:1, 2-16:1) transport, ER membrane-Golgi membrane
   1-phosphatidyl-1D-myo-inositol (1-16:1, 2-16:1) [endoplasmic reticulum membrane] <-> 1-phosphatidyl-1D-myo-inositol (1-16:1, 2-16:1) [Golgi membrane]

737. inositolphosphotransferase (PI (1-16:1, 2-16:1) MIPC-A (C24))
   mannosylinositol phosphorylceramide A (C24) [Golgi] + 1-phosphatidyl-1D-myo-inositol (1-16:1, 2-16:1) [Golgi membrane] -> inositol phosphomannosylinositol phosphoceramide A (C24) [Golgi] + diglyceride (1-16:1, 2-16:1) [Golgi membrane]
   Genes: IPT1

738. inositolphosphotransferase (PI (1-16:1, 2-16:1) MIPC-A (C26))
   mannosylinositol phosphorylceramide A (C26) [Golgi] + 1-phosphatidyl-1D-myo-inositol (1-16:1, 2-16:1) [Golgi membrane] -> inositol phosphomannosylinositol phosphoceramide A (C26) [Golgi] + diglyceride (1-16:1, 2-16:1) [Golgi membrane]
   Genes: IPT1

739. inositolphosphotransferase (PI (1-16:1, 2-16:1) MIPC-B' (C24))
   mannosylinositol phosphorylceramide B' (C24) [Golgi] + 1-phosphatidyl-1D-myo-inositol (1-16:1, 2-16:1) [Golgi membrane] -> inositol phosphomannosylinositol phosphoceramide B' (C24) [Golgi] + diglyceride (1-16:1, 2-16:1) [Golgi membrane]
   Genes: IPT1

740. inositolphosphotransferase (PI (1-16:1, 2-16:1) MIPC-B' (C26))
   mannosylinositol phosphorylceramide B' (C26) [Golgi] + 1-phosphatidyl-1D-myo-inositol (1-16:1, 2-16:1) [Golgi membrane] -> inositol phosphomannosylinositol phosphoceramide B' (C26) [Golgi] + diglyceride (1-16:1, 2-16:1) [Golgi membrane]
   Genes: IPT1

741. inositolphosphotransferase (PI (1-16:1, 2-16:1) MIPC-B (C24))
   mannosylinositol phosphorylceramide B (C24) [Golgi] + 1-phosphatidyl-1D-myo-inositol (1-16:1, 2-16:1) [Golgi membrane] -> inositol phosphomannosylinositol phosphoceramide B (C24) [Golgi] + diglyceride (1-16:1, 2-16:1) [Golgi membrane]
   Genes: IPT1

742. inositolphosphotransferase (PI (1-16:1, 2-16:1) MIPC-B (C26))
   mannosylinositol phosphorylceramide B (C26) [Golgi] + 1-phosphatidyl-1D-myo-inositol (1-16:1, 2-16:1) [Golgi membrane] -> inositol phosphomannosylinositol phosphoceramide B (C26) [Golgi] + diglyceride (1-16:1, 2-16:1) [Golgi membrane]
   Genes: IPT1

743. inositolphosphotransferase (PI (1-16:1, 2-16:1) MIPC-C (C24))
   mannosylinositol phosphorylceramide C (C24) [Golgi] + 1-phosphatidyl-1D-myo-inositol (1-16:1, 2-16:1) [Golgi membrane] -> inositol phosphomannosylinositol phosphoceramide C (C24) [Golgi] + diglyceride (1-16:1, 2-16:1) [Golgi membrane]
   Genes: IPT1

744. inositolphosphotransferase (PI (1-16:1, 2-16:1) MIPC-C (C26))
   mannosylinositol phosphorylceramide C (C26) [Golgi] + 1-phosphatidyl-1D-myo-inositol (1-16:1, 2-16:1) [Golgi membrane] -> inositol phosphomannosylinositol phosphoceramide C (C26) [Golgi] + diglyceride (1-16:1, 2-16:1) [Golgi membrane]
   Genes: IPT1

745. inositolphosphotransferase (PI (1-16:1, 2-16:1) MIPC-D (C24))
   mannosylinositol phosphorylceramide D (C24) [Golgi] + 1-phosphatidyl-1D-myo-inositol (1-16:1, 2-16:1) [Golgi membrane] -> inositol phosphomannosylinositol phosphoceramide D (C24) [Golgi] + diglyceride (1-16:1, 2-16:1) [Golgi membrane]
   Genes: IPT1

746. inositolphosphotransferase (PI (1-16:1, 2-16:1) MIPC-D (C26))
   mannosylinositol phosphorylceramide D (C26) [Golgi] + 1-phosphatidyl-1D-myo-inositol (1-16:1, 2-16:1) [Golgi membrane] -> inositol phosphomannosylinositol phosphoceramide D (C26) [Golgi] + diglyceride (1-16:1, 2-16:1) [Golgi membrane]
   Genes: IPT1

747. IPC synthase (PI (1-16:1, 2-16:1) ceramide-1 (C24))
   ceramide-1 (C24) [Golgi] + 1-phosphatidyl-1D-myo-inositol (1-16:1, 2-16:1) [Golgi membrane] -> inositol-P-ceramide A (C24) [Golgi] + diglyceride (1-16:1, 2-16:1) [Golgi membrane]
   Genes: KEI1 and AUR1

748. IPC synthase (PI (1-16:1, 2-16:1) ceramide-1 (C26))
   ceramide-1 (C26) [Golgi] + 1-phosphatidyl-1D-myo-inositol (1-16:1, 2-16:1) [Golgi membrane] -> inositol-P-ceramide A (C26) [Golgi] + diglyceride (1-16:1, 2-16:1) [Golgi membrane]
   Genes: KEI1 and AUR1

749. IPC synthase (PI (1-16:1, 2-16:1) ceramide-2 (C24))
   ceramide-2 (C24) [Golgi] + 1-phosphatidyl-1D-myo-inositol (1-16:1, 2-16:1) [Golgi membrane] -> inositol-P-ceramide B (C24) [Golgi] + diglyceride (1-16:1, 2-16:1) [Golgi membrane]
   Genes: KEI1 and AUR1

750. IPC synthase (PI (1-16:1, 2-16:1) ceramide-2 (C26))
   ceramide-2 (C26) [Golgi] + 1-phosphatidyl-1D-myo-inositol (1-16:1, 2-16:1) [Golgi membrane] -> inositol-P-ceramide B (C26) [Golgi] + diglyceride (1-16:1, 2-16:1) [Golgi membrane]
   Genes: KEI1 and AUR1

751. IPC synthase (PI (1-16:1, 2-16:1) ceramide-4 (C24))
   ceramide-4 (C24) [Golgi] + 1-phosphatidyl-1D-myo-inositol (1-16:1, 2-16:1) [Golgi membrane] -> inositol-P-ceramide D (C24) [Golgi] + diglyceride (1-16:1, 2-16:1) [Golgi membrane]
   Genes: KEI1 and AUR1

752. IPC synthase (PI (1-16:1, 2-16:1) ceramide-4 (C26))
   ceramide-4 (C26) [Golgi] + 1-phosphatidyl-1D-myo-inositol (1-16:1, 2-16:1) [Golgi membrane] -> inositol-P-ceramide D (C26) [Golgi] + diglyceride (1-16:1, 2-16:1) [Golgi membrane]
   Genes: KEI1 and AUR1

753. 1-phosphatidyl-1D-myo-inositol (1-16:1, 2-16:1) transport, ER membrane-vacuolar membrane
   1-phosphatidyl-1D-myo-inositol (1-16:1, 2-16:1) [endoplasmic reticulum membrane] <-> 1-phosphatidyl-1D-myo-inositol (1-16:1, 2-16:1) [vacuolar membrane]

754. 1-phosphatidyl-1D-myo-inositol (1-16:1, 2-16:1) transport, ER membrane-cell envelope
   1-phosphatidyl-1D-myo-inositol (1-16:1, 2-16:1) [endoplasmic reticulum membrane] <-> 1-phosphatidyl-1D-myo-inositol (1-16:1, 2-16:1) [cell envelope]

755. 1-phosphatidyl-1D-myo-inositol (1-16:1, 2-16:1) transport, ER membrane-nucleus
   1-phosphatidyl-1D-myo-inositol (1-16:1, 2-16:1) [endoplasmic reticulum membrane] <-> 1-phosphatidyl-1D-myo-inositol (1-16:1, 2-16:1) [nucleus]

756. 1-phosphatidyl-1D-myo-inositol (1-18:0, 2-16:1) transport, cytoplasm-ER membrane
   1-phosphatidyl-1D-myo-inositol (1-18:0, 2-16:1) [cytoplasm] <-> 1-phosphatidyl-1D-myo-inositol (1-18:0, 2-16:1) [endoplasmic reticulum membrane]

757. 1-phosphatidyl-1D-myo-inositol (1-18:0, 2-16:1) transport, ER membrane-Golgi membrane
   1-phosphatidyl-1D-myo-inositol (1-18:0, 2-16:1) [endoplasmic reticulum membrane] <-> 1-phosphatidyl-1D-myo-inositol (1-18:0, 2-16:1) [Golgi membrane]

758. inositolphosphotransferase (PI (1-18:0, 2-16:1) MIPC-A (C24))
   mannosylinositol phosphorylceramide A (C24) [Golgi] + 1-phosphatidyl-1D-myo-inositol (1-18:0, 2-16:1) [Golgi membrane] -> inositol phosphomannosylinositol phosphoceramide A (C24) [Golgi] + diglyceride (1-18:0, 2-16:1) [Golgi membrane]
   Genes: IPT1

759. inositolphosphotransferase (PI (1-18:0, 2-16:1) MIPC-A (C26))
   mannosylinositol phosphorylceramide A (C26) [Golgi] + 1-phosphatidyl-1D-myo-inositol (1-18:0, 2-16:1) [Golgi membrane] -> inositol phosphomannosylinositol phosphoceramide A (C26) [Golgi] + diglyceride (1-18:0, 2-16:1) [Golgi membrane]
   Genes: IPT1

760. inositolphosphotransferase (PI (1-18:0, 2-16:1) MIPC-B' (C24))
   mannosylinositol phosphorylceramide B' (C24) [Golgi] + 1-phosphatidyl-1D-myo-inositol (1-18:0, 2-16:1) [Golgi membrane] -> inositol phosphomannosylinositol phosphoceramide B' (C24) [Golgi] + diglyceride (1-18:0, 2-16:1) [Golgi membrane]
   Genes: IPT1

761. inositolphosphotransferase (PI (1-18:0, 2-16:1) MIPC-B' (C26))
   mannosylinositol phosphorylceramide B' (C26) [Golgi] + 1-phosphatidyl-1D-myo-inositol (1-18:0, 2-16:1) [Golgi membrane] -> inositol phosphomannosylinositol phosphoceramide B' (C26) [Golgi] + diglyceride (1-18:0, 2-16:1) [Golgi membrane]
   Genes: IPT1

762. inositolphosphotransferase (PI (1-18:0, 2-16:1) MIPC-B (C24))
   mannosylinositol phosphorylceramide B (C24) [Golgi] + 1-phosphatidyl-1D-myo-inositol (1-18:0, 2-16:1) [Golgi membrane] -> inositol phosphomannosylinositol phosphoceramide B (C24) [Golgi] + diglyceride (1-18:0, 2-16:1) [Golgi membrane]
   Genes: IPT1

763. inositolphosphotransferase (PI (1-18:0, 2-16:1) MIPC-B (C26))
   mannosylinositol phosphorylceramide B (C26) [Golgi] + 1-phosphatidyl-1D-myo-inositol (1-18:0, 2-16:1) [Golgi membrane] -> inositol phosphomannosylinositol phosphoceramide B (C26) [Golgi] + diglyceride (1-18:0, 2-16:1) [Golgi membrane]
   Genes: IPT1

764. inositolphosphotransferase (PI (1-18:0, 2-16:1) MIPC-C (C24))
   mannosylinositol phosphorylceramide C (C24) [Golgi] + 1-phosphatidyl-1D-myo-inositol (1-18:0, 2-16:1) [Golgi membrane] -> inositol phosphomannosylinositol phosphoceramide C (C24) [Golgi] + diglyceride (1-18:0, 2-16:1) [Golgi membrane]
   Genes: IPT1

765. inositolphosphotransferase (PI (1-18:0, 2-16:1) MIPC-C (C26))
   mannosylinositol phosphorylceramide C (C26) [Golgi] + 1-phosphatidyl-1D-myo-inositol (1-18:0, 2-16:1) [Golgi membrane] -> inositol phosphomannosylinositol phosphoceramide C (C26) [Golgi] + diglyceride (1-18:0, 2-16:1) [Golgi membrane]
   Genes: IPT1

766. inositolphosphotransferase (PI (1-18:0, 2-16:1) MIPC-D (C24))
   mannosylinositol phosphorylceramide D (C24) [Golgi] + 1-phosphatidyl-1D-myo-inositol (1-18:0, 2-16:1) [Golgi membrane] -> inositol phosphomannosylinositol phosphoceramide D (C24) [Golgi] + diglyceride (1-18:0, 2-16:1) [Golgi membrane]
   Genes: IPT1

767. inositolphosphotransferase (PI (1-18:0, 2-16:1) MIPC-D (C26))
   mannosylinositol phosphorylceramide D (C26) [Golgi] + 1-phosphatidyl-1D-myo-inositol (1-18:0, 2-16:1) [Golgi membrane] -> inositol phosphomannosylinositol phosphoceramide D (C26) [Golgi] + diglyceride (1-18:0, 2-16:1) [Golgi membrane]
   Genes: IPT1

768. IPC synthase (PI (1-18:0, 2-16:1) ceramide-1 (C24))
   ceramide-1 (C24) [Golgi] + 1-phosphatidyl-1D-myo-inositol (1-18:0, 2-16:1) [Golgi membrane] -> inositol-P-ceramide A (C24) [Golgi] + diglyceride (1-18:0, 2-16:1) [Golgi membrane]
   Genes: KEI1 and AUR1

769. IPC synthase (PI (1-18:0, 2-16:1) ceramide-1 (C26))
   ceramide-1 (C26) [Golgi] + 1-phosphatidyl-1D-myo-inositol (1-18:0, 2-16:1) [Golgi membrane] -> inositol-P-ceramide A (C26) [Golgi] + diglyceride (1-18:0, 2-16:1) [Golgi membrane]
   Genes: KEI1 and AUR1

770. IPC synthase (PI (1-18:0, 2-16:1) ceramide-2 (C24))
   ceramide-2 (C24) [Golgi] + 1-phosphatidyl-1D-myo-inositol (1-18:0, 2-16:1) [Golgi membrane] -> inositol-P-ceramide B (C24) [Golgi] + diglyceride (1-18:0, 2-16:1) [Golgi membrane]
   Genes: KEI1 and AUR1

771. IPC synthase (PI (1-18:0, 2-16:1) ceramide-2 (C26))
   ceramide-2 (C26) [Golgi] + 1-phosphatidyl-1D-myo-inositol (1-18:0, 2-16:1) [Golgi membrane] -> inositol-P-ceramide B (C26) [Golgi] + diglyceride (1-18:0, 2-16:1) [Golgi membrane]
   Genes: KEI1 and AUR1